AGORA2 Haemophilus influenzae 86 028NP: genome-scale metabolic model of Haemophilus influenzae 86 028NP (version 2.01)
AGORA2 reconstructs the metabolism of human-associated microbes: drafts from KBase/ModelSEED refined with the DEMETER pipeline (Heinken et al. 2023, PMID 36658342).

The model has 1370 reactions, 1209 metabolites and 541 genes. Metabolites by compartment: cytoplasm 937, extracellular 136, periplasm 136.
Reactions are grouped by the subsystem they have in other AGORA2 strains.

Subsystems (reactions, genes):
- Transport, periplasmatic: 274, 0
- Glycerophospholipid metabolism: 175, 18
- Exchange/demand reaction: 151, 102
- Fatty acid synthesis: 109, 6
- Nucleotide interconversion: 66, 29
- Cell wall biosynthesis: 42, 17
- Lipopolysaccharide biosynthesis: 30, 15
- Valine, leucine, and isoleucine metabolism: 23, 15
- Folate metabolism: 23, 17
- Glycolysis/gluconeogenesis: 22, 20
- Ubiquinone and other terpenoid-quinone biosynthesis: 20, 10
- Pyrimidine synthesis: 20, 13
- Respiration: 19, 5
- Methionine and cysteine metabolism: 18, 16
- Peptide metabolism: 18, 5
- Pentose phosphate pathway: 17, 14
- Pyruvate metabolism: 16, 17
- Biotin metabolism: 15, 8
- Citric acid cycle: 14, 16
- Terpenoid backbone biosynthesis: 14, 8
- Arginine and proline metabolism: 13, 16
- Vitamin B2 metabolism: 13, 12
- Glycine, serine, alanine, and threonine metabolism: 13, 16
- Pyrimidine catabolism: 12, 7
- Vitamin B6 metabolism: 11, 9
- Aminosugar metabolism: 11, 11
- CoA synthesis: 11, 7
- Purine synthesis: 11, 10
- Histidine metabolism: 11, 9
- Phenylalanine metabolism: 11, 14
- Tryptophan metabolism: 10, 12
- Thiamine metabolism: 10, 7
- NAD metabolism: 10, 5
- Fructose and mannose metabolism: 9, 6
- Lysine metabolism: 8, 7
- Purine catabolism: 8, 7
- Vitamin B12 metabolism: 8, 0
- Urea cycle: 8, 1
- Pentose and glucuronate interconversions: 7, 6
- Alanine and aspartate metabolism: 7, 8
- Starch and sucrose metabolism: 6, 3
- Sulfur metabolism: 6, 2
- Glutathione metabolism: 5, 6
- Drug metabolism: 5, 2
- Heme synthesis: 5, 1
- Propanoate metabolism: 4, 6
- Nucleotide salvage pathway: 4, 6
- Glutamate metabolism: 4, 4
- Cholesterol metabolism: 4, 3
- Galactose metabolism: 4, 4
- Tyrosine metabolism: 4, 6
- Fatty acid oxidation: 3, 3
- Tetrahydrobiopterin metabolism: 3, 2
- Inositol phosphate metabolism: 3, 1
- ROS detoxification: 3, 3
- Butanoate metabolism: 2, 2
- Glyoxylate and dicarboxylate metabolism: 2, 5
- Nucleotide sugar metabolism: 2, 1
- tRNA Charging: 2, 1
- Others: 2, 2
- Beta-alanine metabolism: 1, 0
- N-glycan degradation: 1, 0
- Miscellaneous: 1, 1
- N-glycan metabolism: 1, 0
- Oxidative phosphorylation: 1, 1
- Selenoamino acid metabolism: 1, 1
- Naphthalene degradation: 1, 2
- Unassigned: 1, 1
- Reactions with no subsystem: 1, 0